# Sulfur cycle - Halobacterium salinarum NRC-1
KEGG pathway hal01320
Organism: Halobacterium salinarum NRC-1 (Prokaryotes > Archaea > Methanobacteriota > Halobacterium)
Derived from the reference map by orthology, which does not show that the pathway is active here.
Class: Pathway map

[Reactions]
  3'-Phosphoadenylyl sulfate => Sulfite. Thioredoxin + 3'-Phosphoadenylyl sulfate <=> Thioredoxin disulfide + Sulfite + Adenosine 3',5'-bisphosphate (R02021, EC 1.8.4.8). Catalysed by phosphoadenosine phosphosulfate reductase: nodP (VNG_0459G).
  Hydrogen sulfide => L-Cysteine. O-Acetyl-L-serine + Hydrogen sulfide <=> L-Cysteine + Acetate (R00897, EC 2.5.1.47). Catalysed by cysteine synthase: yrhA (VNG_0606G), cysK (VNG_1301G).

[Other genes on the map]
  VNG_2413H: thiosulfate dehydrogenase (quinone) large subunit [K16937; EC 1.8.5.2]

[Modules complete in this genome]
  Cysteine biosynthesis, serine => cysteine (M00021)
